Purine and Pyrimidine Biosynthesis in Homo sapiens
Subsystem of Empty model structure (qLSLab/integrate), a genome-scale metabolic model of Homo sapiens. It holds 17 reactions and 11 genes.
The model file names no subsystems; reactions are grouped by the subsystem or pathway that their identifiers have in BiGG, VMH, KEGG or MetaCyc, so a group may be only a fragment of its pathway.

1. PAICS2, EC 6.3.2.6
   5phosphoribosyl4carboxy5aminoimidazolec + aspartatec + ATPc -> SAICARc + ADPc + Hc + Pic  (cytosol)
   Genes: PAICS

2. PAICS3, EC 4.3.2.2
   SAICARc -> AICARc + fumaratec  (cytosol)
   Genes: ADSL

3. ATIC1, EC 2.1.2.3
   10formylTHFc + AICARc -> FAICARc + THFc  (cytosol)
   Genes: ATIC

4. ATIC2, EC 2.1.2.3, 3.5.4.10
   FAICARc -> H2Oc + IMPc  (cytosol)
   Genes: ATIC

5. PPAT, EC 2.4.2.14
   glutaminec + H2Oc + PRPPc -> glutamatec + Ppic + 5phosphoribosylaminec  (cytosol)
   Genes: PPAT

6. GART1, EC 6.3.4.13
   ATPc + glycinec + 5phosphoribosylaminec -> ADPc + GARc + Hc + Pic  (cytosol)
   Genes: GART

7. GART2, EC 2.1.2.2
   10formylTHFc + GARc -> NformylGARc + Hc + THFc  (cytosol)
   Genes: GART

8. PFAS, EC 6.3.5.3
   ATPc + NformylGARc + glutaminec + H2Oc -> ADPc + 5phosphoribosylformylglycinamidinec + glutamatec + Hc + Pic  (cytosol)
   Genes: PFAS

9. GART3, EC 6.3.3.1
   ATPc + 5phosphoribosylformylglycinamidinec -> ADPc + AIRc + 2 Hc + Pic  (cytosol)
   Genes: GART

10. CAD3, EC 3.5.2.3
   NcarbamoylLaspartatec + Hc -> Sdihydroorotatec + H2Oc  (cytosol)
   Genes: CAD

11. GMP synthase, EC 6.3.5.2
   ATPc + glutaminec + H2Oc + xanthosine5Pc -> AMPc + glutamatec + Ppic + GMPc + 2 Hc  (cytosol)
   Genes: GMPS

12. UMPS2, EC 4.1.1.23
   Hc + orotidine5phosphatec -> CO2c + UMPc  (cytosol)
   Genes: UMPS

13. Adenylosuccinate synthase, EC 6.3.4.4
   aspartatec + GTPc + IMPc -> adenylosuccinatec + GDPc + 2 Hc + Pic  (cytosol)
   Genes: ADSS2 or ADSS1

14. ADSL, EC 4.3.2.2
   adenylosuccinatec -> AMPc + fumaratec  (cytosol)
   Genes: ADSL

15. GMP synthase, EC 6.3.5.2
   ATPc + NH3c + xanthosine5Pc -> AMPc + GMPc + 2 Hc + Ppic  (cytosol)
   Genes: GMPS

16. CAD2, EC 2.1.3.2
   aspartatec + carbamoylphosphatec -> NcarbamoylLaspartatec + Hc + Pic  (cytosol)
   Genes: CAD

17. UMPS1, EC 2.4.2.10
   orotatec + PRPPc -> orotidine5phosphatec + Ppic  (cytosol)
   Genes: UMPS